A KEGG organism pathway
Organism: Treponema pallidum subsp. pallidum Mexico A (Prokaryotes > Bacteria > Spirochaetota > Treponema)
The steps and any description are KEGG's general ones. This genome's genes are matched to them by orthology.

## Reactions
  L-Alanine <=> D-Alanine (R00401, EC 5.1.1.1). Catalysed by alanine racemase: alr (TPAMA_0681).
  D-Alanine => D-Alanyl-D-alanine. ATP + 2 D-Alanine <=> ADP + Orthophosphate + D-Alanyl-D-alanine (R01150, EC 6.3.2.4). Catalysed by D-alanine-D-alanine ligase: ddl (TPAMA_0670).
  D-Glutamate => UDP-N-acetylmuramoyl-L-alanyl-D-glutamate. ATP + UDP-N-acetylmuramoyl-L-alanine + D-Glutamate <=> ADP + Orthophosphate + UDP-N-acetylmuramoyl-L-alanyl-D-glutamate (R02783, EC 6.3.2.9). Catalysed by UDP-N-acetylmuramoylalanine--D-glutamate ligase: murD (TPAMA_0903).
  L-Glutamate <=> D-Glutamate (R00260, EC 5.1.1.3). Catalysed by glutamate racemase: murI (TPAMA_0406).

Name of this pathway: D-Amino acid metabolism - Treponema pallidum subsp. pallidum Mexico A
KEGG pathway tpo00470
Class: Metabolism > Metabolism of other amino acids
